Cardiolipin Biosynthesis CL(a-13:0/i-17:0/i-13:0/a-25:0) (SMP0046999, PW047905)

Organism: Homo sapiens
Category: Disease

Description
Cardiolipin (CL) is an important component of the inner mitochondrial membrane where it constitutes about 20% of the total lipid composition. It is essential for the optimal function of numerous enzymes that are involved in mitochondrial energy metabolism. (Wikipedia) Cardiolipin biosynthesis occurs mainly in the mitochondria, but there also exists an alternative synthesis route for CDP-diacylglycerol that takes place in the endoplasmic reticulum. This second route may supplement this pathway. All membrane-localized enzymes are coloured dark green in the image. First, dihydroxyacetone phosphate (or glycerone phosphate) from glycolysis is used by the cytosolic enzyme glycerol-3-phosphate dehydrogenase [NAD(+)] to synthesize sn-glycerol 3-phosphate. Second, the mitochondrial outer membrane enzyme glycerol-3-phosphate acyltransferase esterifies an acyl-group to the sn-1 position of sn-glycerol 3-phosphate to form 1-acyl-sn-glycerol 3-phosphate (lysophosphatidic acid or LPA). Third, the enzyme 1-acyl-sn-glycerol-3-phosphate acyltransferase converts LPA into phosphatidic acid (PA or 1,2-diacyl-sn-glycerol 3-phosphate) by esterifying an acyl-group to the sn-2 position of the glycerol backbone. PA is then transferred to the inner mitochondrial membrane to continue cardiolipin synthesis. Fourth, magnesium-dependent phosphatidate cytidylyltransferase catalyzes the conversion of PA into CDP-diacylglycerol. Fifth, CDP-diacylglycerol--glycerol-3-phosphate 3-phosphatidyltransferase synthesizes phosphatidylglycerophosphate (PGP). Sixth, phosphatidylglycerophosphatase and protein-tyrosine phosphatase dephosphorylates PGP to form phosphatidylglycerol (PG). Last, cardiolipin synthase catalyzes the synthesis of cardiolipin by transferring a phosphatidyl group from a second CDP-diacylglycerol to PG. It requires a divalent metal cation cofactor. Newly synthesized cardiolipins undergo remodeling, a process carried out by the enzyme tafazzin. A mutated tafazzin gene disrupts this post-synthetic remodeling and causes Barth syndrome (BTHS), an X-linked human disease (PMID: 16973164). BTHS patients seem to lack acyl specificity and consequently, many potential cardiolipin species can exist (PMID: 16226238).

Proteins
Phosphatidate cytidylyltransferase 2 (CDS2, O95674); Cardiolipin synthase (CRLS1, Q9UJA2); CDP-diacylglycerol--glycerol-3-phosphate 3-phosphatidyltransferase, mitochondrial (PGS1, Q32NB8); Glycerol-3-phosphate acyltransferase 1, mitochondrial (GPAM, Q9HCL2); Glycerol-3-phosphate dehydrogenase [NAD(+)], cytoplasmic (GPD1, P21695); Phosphatidylglycerophosphatase and protein-tyrosine phosphatase 1 (PTPMT1, Q8WUK0); 1-acyl-sn-glycerol-3-phosphate acyltransferase epsilon (AGPAT5, Q9NUQ2)

Metabolites
Anteisotridecanoyl-CoA; CDP-DG(a-13:0/i-17:0); CDP-DG(i-13:0/a-25:0); CL(a-13:0/i-17:0/i-13:0/a-25:0); Coenzyme A; Cytidine monophosphate; Cytidine triphosphate; Dihydroxyacetone phosphate; Glycerol 3-phosphate; Hydrogen Ion; Isoheptadecanoyl-CoA; LPA(a-13:0/0:0); NAD; NADH; PA(a-13:0/i-17:0); PG(a-13:0/i-17:0); PGP(a-13:0/i-17:0); Phosphate; Pyrophosphate; Water

Reactions and transport
1. NADH + Dihydroxyacetone phosphate + Hydrogen Ion => NAD + Glycerol 3-phosphate; catalysed by Glycerol-3-phosphate dehydrogenase [NAD(+)], cytoplasmic (GPD1)
2. Anteisotridecanoyl-CoA + Glycerol 3-phosphate => Coenzyme A + LPA(a-13:0/0:0); catalysed by Glycerol-3-phosphate acyltransferase 1, mitochondrial (GPAM)
3. Isoheptadecanoyl-CoA + LPA(a-13:0/0:0) => Coenzyme A + PA(a-13:0/i-17:0); catalysed by 1-acyl-sn-glycerol-3-phosphate acyltransferase epsilon (AGPAT5)
4. Cytidine triphosphate + PA(a-13:0/i-17:0) => CDP-DG(a-13:0/i-17:0) + Pyrophosphate; catalysed by Phosphatidate cytidylyltransferase 2 (CDS2); EC 2.7.7.41
5. CDP-DG(a-13:0/i-17:0) + Glycerol 3-phosphate => Cytidine monophosphate + PGP(a-13:0/i-17:0); catalysed by CDP-diacylglycerol--glycerol-3-phosphate 3-phosphatidyltransferase, mitochondrial (PGS1); EC 2.7.8.5
6. Water + PGP(a-13:0/i-17:0) => Phosphate + PG(a-13:0/i-17:0); catalysed by Phosphatidylglycerophosphatase and protein-tyrosine phosphatase 1 (PTPMT1)
7. CDP-DG(i-13:0/a-25:0) + PG(a-13:0/i-17:0) => Cytidine monophosphate + CL(a-13:0/i-17:0/i-13:0/a-25:0); catalysed by Cardiolipin synthase (CRLS1)

Linked pathways
Glycolysis via Dihydroxyacetone phosphate

References
PMID 16678169, PMID 21173190, PMID 22409430, PMID 18238778, PMID 16460752, PMID 24549054, PMID 7772607, PMID 14702039, PMID 17974005